Cardiolipin Biosynthesis CL(10:0/10:0/i-22:0/i-24:0) (SMP0175866, PW177558)

Organism: Homo sapiens
Category: Metabolic

Summary
Cardiolipin (CL) is an important component of the inner mitochondrial membrane where it constitutes about 20% of the total lipid composition. It is essential for the optimal function of numerous enzymes that are involved in mitochondrial energy metabolism (Wikipedia). Cardiolipin biosynthesis occurs mainly in the mitochondria, but there also exists an alternative synthesis route for CDP-diacylglycerol that takes place in the endoplasmic reticulum. This second route may supplement this pathway. All membrane-localized enzymes are coloured dark green in the image. First, dihydroxyacetone phosphate (or glycerone phosphate) from glycolysis is used by the cytosolic enzyme glycerol-3-phosphate dehydrogenase [NAD(+)] to synthesize sn-glycerol 3-phosphate. Second, the mitochondrial outer membrane enzyme glycerol-3-phosphate acyltransferase esterifies an acyl-group to the sn-1 position of sn-glycerol 3-phosphate to form 1-acyl-sn-glycerol 3-phosphate (lysophosphatidic acid or LPA). Third, the enzyme 1-acyl-sn-glycerol-3-phosphate acyltransferase converts LPA into phosphatidic acid (PA or 1,2-diacyl-sn-glycerol 3-phosphate) by esterifying an acyl-group to the sn-2 position of the glycerol backbone. PA is then transferred to the inner mitochondrial membrane to continue cardiolipin synthesis. Fourth, magnesium-dependent phosphatidate cytidylyltransferase catalyzes the conversion of PA into CDP-diacylglycerol. Fifth, CDP-diacylglycerol--glycerol-3-phosphate 3-phosphatidyltransferase synthesizes phosphatidylglycerophosphate (PGP). Sixth, phosphatidylglycerophosphatase and protein-tyrosine phosphatase dephosphorylates PGP to form phosphatidylglycerol (PG). Last, cardiolipin synthase catalyzes the synthesis of cardiolipin by transferring a phosphatidyl group from a second CDP-diacylglycerol to PG. It requires a divalent metal cation cofactor.

Reactions among these elements
1. Dihydroxyacetone phosphate + NADH => Glycerol 3-phosphate + NAD; catalysed by Glycerol-3-phosphate dehydrogenase [NAD(+)], cytoplasmic (GPD1)
2. Decanoyl-CoA + Glycerol 3-phosphate => Coenzyme A + LysoPA(10:0/0:0); catalysed by Glycerol-3-phosphate acyltransferase (GPAM), glycerol-3-phosphate acyltransferase
3. LysoPA(10:0/0:0) + Decanoyl-CoA => Coenzyme A + PA(10:0/10:0); catalysed by 1-Acyl-sn-glycerol-3-phosphate acyltransferase epsilon

Proteins
Glycerol-3-phosphate dehydrogenase [NAD(+)], cytoplasmic (GPD1, P21695); 1-Acyl-sn-glycerol-3-phosphate acyltransferase epsilon (AGPAT5, Q9NUQ2); Phosphatidate cytidylyltransferase 2 (CDS2, O95674); CDP-diacylglycerol--glycerol-3-phosphate 3-phosphatidyltransferase, mitochondrial (PGS1, Q32NB8); Phosphatidylglycerophosphatase and protein-tyrosine phosphatase 1 (PTPMT1, Q8WUK0); Cardiolipin synthase (CRLS1, Q9UJA2); Glycerol-3-phosphate acyltransferase

Genes in the diagram
GPAM

Metabolites
CDP-DG(10:0/10:0); CDP-DG(i-22:0/i-24:0); Coenzyme A; Cytidine monophosphate; Cytidine triphosphate; Decanoyl-CoA; Dihydroxyacetone phosphate; Glycerol 3-phosphate; Hydrogen Ion; LysoPA(10:0/0:0); NAD; NADH; PA(10:0/10:0); PG(16:0/16:0); PGP(10:0/10:0); Phosphate; Pyrophosphate; Water

References
PMID 16678169, PMID 21173190, PMID 22409430, PMID 16460752, PMID 24549054, PMID 7772607, PMID 14702039, PMID 17974005